EMBL GEMs Stenotrophomonas maltophilia K279a: Tyrosine, Tryptophan, and Phenylalanine Metabolism
Organism: Stenotrophomonas maltophilia K279a
19 reactions and 22 genes.
The model file names no subsystems; reactions are grouped by the subsystem or pathway that their identifiers have in BiGG, VMH, KEGG or MetaCyc, so a group may be only a fragment of its pathway.

- D-Erythrose 4-phosphate + H2O + Phosphoenolpyruvate -> 2-Dehydro-3-deoxy-D-arabino-heptonate 7-phosphate + Phosphate in the cytosol. 3-deoxy-D-arabino-heptulosonate 7-phosphate synthetase (EC 2.5.1.54), encoded by WP_012479239.1 or WP_012481383.1.
- 2-Dehydro-3-deoxy-D-arabino-heptonate 7-phosphate -> 3-Dehydroquinate + Phosphate in the cytosol. 3-dehydroquinate synthase (EC 4.2.3.4), encoded by WP_012481015.1.
- 3-Dehydroquinate -> 3-Dehydroshikimate + H2O in the cytosol. 3-dehydroquinate dehydratase, irreversible (EC 4.2.1.10), encoded by aroQ [WP_005411251_1].
- 3-Dehydroshikimate + H+ + NADPH <-> NADP+ + Shikimate in the cytosol. Shikimate dehydrogenase (EC 1.1.1.282), encoded by WP_012481556.1.
- ATP + Shikimate -> ADP + H+ + Shikimate 5-phosphate in the cytosol. Shikimate kinase (EC 2.7.1.71), encoded by WP_012481014.1.
- Phosphoenolpyruvate + Shikimate 5-phosphate <-> 5-O-(1-Carboxyvinyl)-3-phosphoshikimate + Phosphate in the cytosol. 3-phosphoshikimate 1-carboxyvinyltransferase (EC 2.5.1.19), encoded by WP_012480718.1.
- 5-O-(1-Carboxyvinyl)-3-phosphoshikimate -> Chorismate + Phosphate in the cytosol. Chorismate synthase (EC 4.2.3.5), encoded by WP_012480895.1.
- Chorismate + L-Glutamine -> Anthranilate + L-Glutamate + H+ + Pyruvate in the cytosol. Anthranilate synthase (EC 4.1.3.27), encoded by K7574_RS19065 [WP_012481439_1] and WP_012481441.1.
- Anthranilate + 5-Phospho-alpha-D-ribose 1-diphosphate -> Diphosphate + N-(5-Phospho-D-ribosyl)anthranilate in the cytosol. Anthranilate phosphoribosyltransferase (EC 2.4.2.18), encoded by WP_012481438.1.
- N-(5-Phospho-D-ribosyl)anthranilate -> 1-(2-Carboxyphenylamino)-1-deoxy-D-ribulose 5-phosphate in the cytosol. Phosphoribosylanthranilate isomerase (irreversible) (EC 5.3.1.24), encoded by K7574_RS14500 [WP_005410480_1].
- 1-(2-Carboxyphenylamino)-1-deoxy-D-ribulose 5-phosphate + H+ -> C'-(3-Indolyl)-glycerol 3-phosphate + CO2 + H2O in the cytosol. Indole-3-glycerol-phosphate synthase (EC 4.1.1.48), encoded by WP_012481437.1.
- C'-(3-Indolyl)-glycerol 3-phosphate + L-Serine -> Glyceraldehyde 3-phosphate + H2O + L-Tryptophan in the cytosol. Tryptophan synthase (indoleglycerol phosphate) (EC 4.2.1.20), encoded by trpB [WP_005410476_1] and WP_012480887.1.
- C'-(3-Indolyl)-glycerol 3-phosphate -> Glyceraldehyde 3-phosphate + Indole in the cytosol. Tryptophan synthase (indoleglycerol phosphate) (EC 4.2.1.20), encoded by WP_012480887.1.
- Indole + L-Serine -> H2O + L-Tryptophan in the cytosol. Tryptophan synthase (indole) (EC 4.2.1.20), encoded by trpB [WP_005410476_1].
- 2-Oxoglutarate + L-Phenylalanine <-> L-Glutamate + Phenylpyruvate in the cytosol. Phenylalanine transaminase (EC 2.6.1.9), encoded by WP_005411770.1 or WP_012480756.1 or WP_012480814.1 or WP_012481501.1 or K7574_RS02660 [WP_044569479_1].
- 2-Oxoglutarate + L-Tyrosine <-> 3-(4-Hydroxyphenyl)pyruvate + L-Glutamate in the cytosol. Tyrosine transaminase (EC 2.6.1.1, 2.6.1.5, 2.6.1.57), encoded by WP_005411770.1 or WP_012480756.1 or WP_012480814.1 or K7574_RS02660 [WP_044569479_1].
- Chorismate -> Prephenate in the cytosol. Chorismate mutase (EC 5.4.99.5), encoded by WP_012479921.1 or WP_024956386.1.
- NAD+ + Prephenate -> 3-(4-Hydroxyphenyl)pyruvate + CO2 + NADH in the cytosol. Prephenate dehydrogenase (EC 1.3.1.12), encoded by WP_012479921.1 or WP_012480718.1.
- H+ + Prephenate -> CO2 + H2O + Phenylpyruvate in the cytosol. Prephenate dehydratase (EC 4.2.1.91), encoded by WP_024956386.1.

Genes: WP_012481438.1, K7574_RS19065, WP_012481441.1, WP_012479921.1, WP_024956386.1, WP_012480895.1, WP_012479239.1, WP_012481383.1, WP_012481015.1, aroQ, WP_012481437.1, WP_005411770.1, WP_012480756.1, WP_012480814.1, WP_012481501.1, K7574_RS02660, WP_012480718.1, K7574_RS14500, WP_012481556.1, WP_012481014.1, trpB, WP_012480887.1